Purine metabolism in an organism or community that the file does not name
Subsystem of v7_tac125_gg_growth_bounds (mdziurzynski/tac125_to_pytfa), a genome-scale metabolic model of an organism or community that the file does not name. It holds 65 reactions and 45 genes.
The model file names no subsystems; reactions are grouped by the subsystem or pathway that their identifiers have in BiGG, VMH, KEGG or MetaCyc, so a group may be only a fragment of its pathway.

1. ADPribose ribophosphohydrolase, EC 3.6.1.13
   H2O + ADPribose → AMP + ribose-5-phosphate  (cytosol)
   Genes: PSHA_RS12755

2. ATP:nucleoside-diphosphate phosphatransferase, EC 2.7.4.6
   ATP + IDP → ADP + ITP  (cytosol)
   Genes: PSHA_RS15550

3. Inosine 5'-triphosphate pyrophosphohydrolase, EC 3.6.1.8
   H2O + ITP → PPi + IMP  (cytosol)
   Genes: PSHA_RS03615

4. IMP:NAD+ oxidoreductase, EC 1.1.1.205
   H2O + NAD + IMP ⇌ NADH + H+ + XMP  (cytosol)
   Genes: PSHA_RS03165

5. XMP:pyrophosphate phosphoribosyltransferase, EC 2.4.2.8
   PPi + XMP ⇌ PRPP + XAN  (cytosol)
   Genes: PSHA_RS02990

6. 5-Phosphoribosylamine:pyrophosphate phosphoribosyltransferase, EC 2.4.2.14
   PPi + L-Glutamate + 5-Phosphoribosylamine ⇌ H2O + L-Glutamine + PRPP  (cytosol)
   Genes: PSHA_RS10250

7. 5'-Phosphoribosylformylglycinamide:L-glutamine amido-ligase, EC 6.3.5.3
   H2O + ATP + L-Glutamine + N-Formyl-GAR → ADP + Phosphate + L-Glutamate + H+ + 5'-Phosphoribosylformylglycinamidine  (cytosol)
   Genes: PSHA_RS11495

8. 2-(Formamido)-N1-(5-phosphoribosyl)acetamidine cyclo-ligase, EC 6.3.3.1
   ATP + 5'-Phosphoribosylformylglycinamidine → ADP + Phosphate + H+ + AIR  (cytosol)
   Genes: PSHA_RS09615

9. Xanthosine-5'-phosphate:L-glutamine amido-ligase (AMP-forming), EC 6.3.5.2
   H2O + ATP + L-Glutamine + XMP → PPi + AMP + L-Glutamate + H+ + GMP  (cytosol)
   Genes: PSHA_RS03170

10. GMP:pyrophosphate phosphoribosyltransferase, EC 2.4.2.7
   PPi + GMP ⇌ PRPP + Guanine  (cytosol)
   Genes: PSHA_RS02990

11. AMP:pyrophosphate phosphoribosyltransferase, EC 2.4.2.8
   PPi + AMP ⇌ PRPP + Adenine  (cytosol)
   Genes: PSHA_RS05925

12. IMP:pyrophosphate phosphoribosyltransferase, EC 2.4.2.8
   PPi + IMP ⇌ PRPP + HYXN  (cytosol)
   Genes: PSHA_RS02990

13. Deoxyinosine:orthophosphate ribosyltransferase, EC 2.4.2.4
   Phosphate + H+ + Deoxyinosine ⇌ HYXN + deoxyribose-1-phosphate  (cytosol)
   Genes: PSHA_RS15265

14. inosine:orthophosphate ribosyltransferase, EC 2.4.2.15
   Phosphate + H+ + Inosine ⇌ HYXN + Ribose 1-phosphate  (cytosol)
   Genes: PSHA_RS15265

15. Xanthosine:orthophosphate ribosyltransferase, EC 2.4.2.-, 2.4.2.1
   Phosphate + H+ + Xanthosine ⇌ XAN + Ribose 1-phosphate  (cytosol)
   Genes: PSHA_RS15265

16. Adenosine:orthophosphate ribosyltransferase, EC 2.4.2.1
   Phosphate + H+ + Adenosine ⇌ Adenine + Ribose 1-phosphate  (cytosol)
   Genes: PSHA_RS15265

17. Deoxyadenosine:orthophosphate ribosyltransferase, EC 2.4.2.4
   Phosphate + H+ + Deoxyadenosine ⇌ Adenine + deoxyribose-1-phosphate  (cytosol)
   Genes: PSHA_RS15265

18. Deoxyguanosine:orthophosphate ribosyltransferase, EC 2.4.2.4
   Phosphate + H+ + Deoxyguanosine ⇌ Guanine + deoxyribose-1-phosphate  (cytosol)
   Genes: PSHA_RS15265

19. guanosine:orthophosphate ribosyltransferase, EC 2.4.2.15
   Phosphate + H+ + Guanosine ⇌ Guanine + Ribose 1-phosphate  (cytosol)
   Genes: PSHA_RS15265

20. Guanosine 5'-monophosphate phosphohydrolase, EC 3.1.3.5
   H2O + GMP → Phosphate + H+ + Guanosine  (cytosol)
   Genes: PSHA_RS16500 or PSHA_RS10695

21. ATP:inosine 5'-phosphotransferase, EC 2.7.1.73
   ATP + Guanosine ⇌ ADP + GMP  (cytosol)
   Genes: PSHA_RS11510

22. ATP:(d)GMP phosphotransferase, EC 2.7.4.8
   ATP + GMP ⇌ ADP + GDP  (cytosol)
   Genes: PSHA_RS13705

23. Xanthosine 5'-phosphate phosphohydrolase, EC 3.1.3.5
   H2O + XMP → Phosphate + H+ + Xanthosine  (cytosol)
   Genes: PSHA_RS16500 or PSHA_RS10695

24. IMP:L-aspartate ligase (GDP-forming), EC 6.3.4.4
   GTP + L-Aspartate + IMP → Phosphate + GDP + 2 H+ + Adenylosuccinate  (cytosol)
   Genes: PSHA_RS01365 or PSHA_RS09595

25. N6-(1,2-Dicarboxyethyl)AMP AMP-lyase, EC 4.3.2.2
   Adenylosuccinate ⇌ AMP + Fumarate  (cytosol)
   Genes: PSHA_RS08300

26. 1-(5'-Phosphoribosyl)-5-amino-4-(N-succinocarboxamide)-imidazole, EC 4.3.2.2
   SAICAR ⇌ Fumarate + AICAR  (cytosol)
   Genes: PSHA_RS08300

27. 10-Formyltetrahydrofolate:5'-phosphoribosyl-5-amino-4-, EC 2.1.2.3
   10-Formyltetrahydrofolate + AICAR ⇌ Tetrahydrofolate + FAICAR  (cytosol)
   Genes: PSHA_RS01700

28. 10-Formyltetrahydrofolate:5'-phosphoribosylglycinamide, EC 2.1.2.2
   10-Formyltetrahydrofolate + GAR ⇌ H+ + Tetrahydrofolate + N-Formyl-GAR  (cytosol)
   Genes: PSHA_RS09620

29. IMP 1,2-hydrolase (decyclizing), EC 2.1.2.3, 3.5.4.10
   H2O + IMP ⇌ FAICAR  (cytosol)
   Genes: PSHA_RS01700

30. Inosine 5'-monophosphate phosphohydrolase, EC 3.1.3.5
   H2O + IMP → Phosphate + H+ + Inosine  (cytosol)
   Genes: PSHA_RS16500 or PSHA_RS10695

31. ATP:inosine 5'-phosphotransferase, EC 2.7.1.73
   ATP + Inosine → ADP + IMP  (cytosol)
   Genes: PSHA_RS11510

32. ATP phosphohydrolase (protein-secreting), EC 3.6.1.3
   H2O + ATP → ADP + Phosphate + H+  (cytosol)
   Genes: none (spontaneous)

33. ATP:AMP phosphotransferase, EC 2.7.4.3
   ATP + AMP → 2 ADP  (cytosol)
   Genes: PSHA_RS05960

34. 1-(5-Phospho-D-ribosyl)-5-amino-4-imidazolecarboxylate carboxy-lyase, EC 4.1.1.21
   H+ + 5'-Phosphoribosyl-4-carboxy-5-aminoimidazole → CO2 + AIR  (cytosol)
   Genes: PSHA_RS07725 and PSHA_RS07720

35. Ribonucleotide reductase: GDP, EC 1.17.4.1
   GDP + trdrd ⇌ H2O + dGDP + trdox  (cytosol)
   Genes: PSHA_RS06975 and PSHA_RS06980

36. ATP:(d)GMP phosphotransferase, EC 2.7.4.8
   ATP + dGMP ⇌ ADP + dGDP  (cytosol)
   Genes: PSHA_RS13705

37. ATP:nucleoside-diphosphate phosphatransferase, EC 2.7.4.6
   ATP + dGDP ⇌ ADP + dGTP  (cytosol)
   Genes: PSHA_RS15550

38. dGTP triphosphohydrolase, EC 3.1.5.1
   H2O + dGTP ⇌ H+ + Deoxyguanosine + Triphosphate  (cytosol)
   Genes: PSHA_RS15395

39. 2'-Deoxyguanosine 5'-monophosphate phosphohydrolase, EC 3.1.3.5
   H2O + dGMP ⇌ Phosphate + H+ + Deoxyguanosine  (cytosol)
   Genes: PSHA_RS16500 or PSHA_RS10695

40. 2'-Deoxyguanosine 5'-triphosphate pyrophosphohydrolase, EC 3.6.1.19
   H2O + dGTP → PPi + dGMP  (cytosol)
   Genes: PSHA_RS03615

41. Ribonucleotide reductase: ADP, EC 1.17.4.1
   ADP + trdrd ⇌ H2O + dADP + trdox  (cytosol)
   Genes: PSHA_RS06975 and PSHA_RS06980

42. ATP:nucleoside-diphosphate phosphatransferase, EC 2.7.4.6
   ATP + dADP → ADP + dATP  (cytosol)
   Genes: PSHA_RS15550

43. ATP:AMP phosphotransferase, EC 2.7.4.3
   ATP + dAMP ⇌ ADP + dADP  (cytosol)
   Genes: PSHA_RS05960

44. ATP pyrophosphate-lyase (cyclizing), EC 4.6.1.1
   ATP → PPi + cAMP  (cytosol)
   Genes: PSHA_RS11155

45. ATP:GTP 3'-pyrophosphotransferase, EC 2.7.6.5
   ATP + GTP ⇌ AMP + Guanosine 5'-triphosphate,3'-diphosphate  (cytosol)
   Genes: PSHA_RS13715

46. Guanosine 3'-diphosphate 5'-triphosphate 5'-phosphohydrolase, EC 3.6.1.11
   H2O + Guanosine 5'-triphosphate,3'-diphosphate → Phosphate + H+ + Guanosine 3',5'-bis(diphosphate)  (cytosol)
   Genes: PSHA_RS00585

47. Guanosine-3',5'-bis(diphosphate) 3'-pyrophosphohydrolase, EC 3.1.7.2
   H2O + Guanosine 3',5'-bis(diphosphate) ⇌ PPi + GDP  (cytosol)
   Genes: PSHA_RS13715

48. 5-Phospho-D-ribosylamine:glycine ligase (ADP-forming), EC 6.3.4.13
   ATP + Glycine + 5-Phosphoribosylamine ⇌ ADP + Phosphate + H+ + GAR  (cytosol)
   Genes: PSHA_RS01690

49. 2'-Deoxyadenosine 5'-monophosphate phosphohydrolase, EC 3.1.3.5
   H2O + dAMP ⇌ Phosphate + H+ + Deoxyadenosine  (cytosol)
   Genes: PSHA_RS16500 or PSHA_RS10695

50. Deoxyadenosine aminohydrolase, EC 3.5.4.4
   H2O + H+ + Deoxyadenosine ⇌ NH3 + Deoxyinosine  (cytosol)
   Genes: PSHA_RS00520

51. 1-(5-Phosphoribosyl)-5-amino-4-carboxyimidazole:L-aspartate ligase, EC 6.3.2.6
   ATP + L-Aspartate + 5'-Phosphoribosyl-4-carboxy-5-aminoimidazole ⇌ ADP + Phosphate + 2 H+ + SAICAR  (cytosol)
   Genes: PSHA_RS02205

52. Adenosine 5'-monophosphate phosphohydrolase, EC 3.1.3.5
   H2O + AMP → Phosphate + H+ + Adenosine  (cytosol)
   Genes: PSHA_RS16500 or PSHA_RS10695

53. Adenosine aminohydrolase, EC 3.5.4.4
   H2O + H+ + Adenosine → NH3 + Inosine  (cytosol)
   Genes: PSHA_RS00520

54. ATP:nucleoside-diphosphate phosphatransferase, EC 2.7.4.6
   ATP + GDP ⇌ ADP + GTP  (cytosol)
   Genes: PSHA_RS15550

55. Urea amidohydrolase, EC 3.5.1.5
   H2O + 2 H+ + Urea → CO2 + 2 NH3  (cytosol)
   Genes: PSHA_RS08650 and PSHA_RS08645 and PSHA_RS08640 and PSHA_RS08635 and PSHA_RS08630 and PSHA_RS08625 and PSHA_RS08620

56. 2'-Deoxyinosine-5'-triphosphate pyrophosphohydrolase, EC 3.6.1.19
   H2O + dITP → PPi + dIMP  (cytosol)
   Genes: PSHA_RS03615

57. Guanosine 5'-triphosphate pyrophosphohydrolase, EC 3.6.1.8
   H2O + GTP → PPi + GMP  (cytosol)
   Genes: PSHA_RS03615

58. XTP pyrophosphohydrolase, EC 3.6.1.19
   H2O + XTP → PPi + XMP  (cytosol)
   Genes: PSHA_RS03615

59. 5-Hydroxyisourate amidohydrolase, EC 3.5.2.17
   H2O + 5-Hydroxyisourate ⇌ 5-Hydroxy-2-oxo-4-ureido-2,5-dihydro-1H-imidazole-5-carboxylate + H+  (cytosol)
   Genes: PSHA_RS11545

60. rxn04457
   H+ + 5-Hydroxy-2-oxo-4-ureido-2,5-dihydro-1H-imidazole-5-carboxylate → CO2 + (R)-Allantoin  (cytosol)
   Genes: none (spontaneous)

61. rxn04456, EC 4.1.1.-
   H+ + 5-Hydroxy-2-oxo-4-ureido-2,5-dihydro-1H-imidazole-5-carboxylate → CO2 + Allantoin  (cytosol)
   Genes: none (spontaneous)

62. ATP:sulfate adenylyltransferase, EC 2.7.7.4
   ATP + Sulfate + H+ → PPi + APS  (cytosol)
   Genes: PSHA_RS01040 and PSHA_RS01035

63. ATP:adenylylsulfate 3'-phosphotransferase, EC 2.7.1.25
   ATP + APS ⇌ ADP + 3-phosphoadenylylsulfate  (cytosol)
   Genes: PSHA_RS01025

64. APS:ATP adenylyltransferase, EC 2.7.7.53
   ATP + APS ⇌ Sulfate + H+ + AppppA  (cytosol)
   Genes: GapFill

65. P1,P4-Bis(5'-nucleosyl)-tetraphosphate nucleotidebisphosphohydrolase, EC 3.6.1.41
   H2O + AppppA → 2 ADP  (cytosol)
   Genes: PSHA_RS12980